lane121s003972_bin.2.s (franciscozorrilla/soil_auxo): genome-scale metabolic model of an organism or community that the file does not name
File lane121s003972_bin.2.s.xml in the GitHub repository franciscozorrilla/soil_auxo.
Description: This model was built with CarveMe version 1.5.1

The model has 2300 reactions, 1522 metabolites and 1304 genes. Metabolites by compartment: cytosol 785, periplasm 398, extracellular space 339.
The model file names no subsystems; reactions are grouped by the subsystem or pathway that their identifiers have in BiGG, VMH, KEGG or MetaCyc, so a group may be only a fragment of its pathway.

Subsystems (reactions, genes):
- Exchange and demand reactions: 336, 0
- Transport, Inner Membrane: 323, 264
- Transport, Outer Membrane Porin: 276, 8
- Alternate Carbon Metabolism: 161, 159
- Glycerophospholipid metabolism: 141, 27
- Cofactor and Prosthetic Group Biosynthesis: 139, 125
- Nucleotide Salvage Pathway: 125, 85
- Transport: 84, 60
- Inorganic Ion Transport and Metabolism: 73, 82
- Membrane Lipid Metabolism: 53, 13
- Cell Envelope Biosynthesis: 48, 34
- Oxidative Phosphorylation: 45, 92
- Transport, Outer Membrane: 44, 20
- Arginine and proline metabolism: 39, 41
- Murein Recycling: 35, 37
- Tyrosine, Tryptophan, and Phenylalanine Metabolism: 23, 27
- Purine and Pyrimidine Biosynthesis: 21, 24
- Glycolysis / Gluconeogenesis: 20, 33
- Valine, leucine, and isoleucine metabolism: 17, 18
- Threonine and Lysine Metabolism: 17, 24
- Nitrogen metabolism: 16, 16
- Cysteine Metabolism: 16, 24
- Citric Acid Cycle: 14, 24
- Transport, extracellular: 13, 7
- Glycine and Serine Metabolism: 13, 15
- Pyruvate metabolism: 12, 29
- Methionine Metabolism: 12, 14
- Pentose phosphate pathway: 12, 13
- Murein Biosynthesis: 12, 11
- Histidine metabolism: 11, 9
- Alanine and Aspartate Metabolism: 9, 14
- Folate Metabolism: 8, 10
- Anaplerotic Reactions: 8, 11
- Reactions with no subsystem: 7, 9
- Alternate Carbon and Nitrogen source, Amines and Polyamines Metabolism: 7, 1
- Glutamate metabolism: 7, 13
- Lysine metabolism: 6, 4
- Methylglyoxal Metabolism: 5, 8
- Carbohydrates and related molecules: 5, 2
- Glyoxylate Metabolism: 5, 3
- Fatty Acid Degradation: 4, 2
- Energy Metabolism: 4, 7
- Fatty acid synthesis: 4, 2
- Fatty Acid Metabolism: 3, 0
- penicillin breakdown: 3, 3
- Starch and sucrose metabolism: 3, 2
- Alternate Carbon source: 3, 4
- PHAs Metabolism: 2, 0
- Lipids: 2, 3
- Vitamins and Cofactor Biosynthesis: 2, 1
- Phosphonate and phosphinate metabolism: 2, 0
- Glycerolipid metabolism: 2, 2
- ATP-driven transport: 2, 2
- Butanoate metabolism: 2, 3
- Transport of unknown mechanism: 2, 0
- ROS Detoxification: 2, 4
- Phenylacetyl-CoA pathway: 2, 1
- Fructose and mannose metabolism: 2, 2
- Phosphate and sulfur: 2, 1
- Biomass and maintenance functions: 2, 2
- Amino acids and related molecules: 2, 1
- Benzoate degradation: 1, 0
- Energy Production and Conversion: 1, 0
- Nucleotides: 1, 0
- Glycine, serine and threonine metabolism: 1, 1
- Cell Envelope Biosynthesis, Cellulose Metabolism: 1, 0
- Heavy Metal Tolerance: 1, 0
- Other Amino Acid Metabolism: 1, 2
- Sulfite metabolism: 1, 1
- Alternate Carbon and Nitrogen source, D Amino acids Metabolism: 1, 0
- Pyrimidine Biosynthesis: 1, 1
- Fatty acid activation: 1, 0
- Methane metabolism: 1, 1
- Iron uptake and metabolism: 1, 0
- Membrane bioenergetics: 1, 1
- Glyoxylate and dicarboxylate metabolism: 1, 2
- Phenylalanine, tyrosine and tryptophan biosynthesis: 1, 0
- Central Metabolism: 1, 1
- Fatty acid elongation: 1, 1
- Nucleotide Metabolism: 1, 1
- 1 2 Propanediol Catabolism: 1, 1
- Inositol Metabolism: 1, 0
- Valine, leucine and isoleucine degradation: 1, 0
- Aromatic Acid Breakdown: 1, 3
- Phenylalanine metabolism: 1, 3
- Translation: 1, 1
- Secondary transporters: 1, 1
- superoxide radicals degradation: 1, 1
- Cofactor and Prosthetic Group Metabolism: 1, 7
- Tryptophan metabolism: 1, 3
- Nucleotides and nucleic acids: 1, 0

Biomass reaction Biomass reaction: 0.000223 10-Formyltetrahydrofolate + 0.513689 L-Alanine + 0.000223 S-Adenosyl-L-methionine + 0.295792 L-Arginine + 0.241055 L-Asparagine + 0.241055 L-Aspartate + 54.1248 ATP + 0.005205 Calcium + 0.005205 Chloride + 0.000576 Coenzyme A + 0.0001 Co2+ + 0.133508 CTP + 0.000709 Copper + 0.09158 L-Cysteine + 0.026166 DATP + 0.027017 DCTP + 0.027017 DGTP + 0.026166 DTTP + 0.000223 Flavin adenine dinucleotide oxidized + 0.006715 Fe2+ + 0.007808 Iron (Fe3+) + 0.26316 L-Glutamine + 0.26316 L-Glutamate + 0.612638 Glycine + 0.215096 GTP + 48.6015 H2O + 0.094738 L-Histidine + 0.290529 L-Isoleucine + 0.195193 Potassium + 0.450531 L-Leucine + 0.343161 L-Lysine + 0.153686 L-Methionine + 0.008675 Magnesium + 0.000223 5,10-Methylenetetrahydrofolate + 0.000691 Manganese + 0.0001 Menaquinol 8 + 0.001831 Nicotinamide adenine dinucleotide + 0.000447 Nicotinamide adenine dinucleotide phosphate + 0.185265 L-Phenylalanine + 0.221055 L-Proline + 0.000223 Pyridoxal 5'-phosphate + 0.000223 Riboflavin C17H20N4O6 + 0.215792 L-Serine + 0.004338 Sulfate + 0.000223 5,6,7,8-Tetrahydrofolate + 0.000223 Thiamine diphosphate + 0.253687 L-Threonine + 0.056843 L-Tryptophan + 0.137896 L-Tyrosine + 0.1 Undecaprenyl-diphospho-N-acetylmuramoyl-(N-acetylglucosamine)-L-ala-D-glu-meso-2,6-diaminopimeloyl-D-ala-D-ala + 0.144104 UTP + 0.423162 L-Valine + 0.000341 Zinc => 53.95 ADP + 53.95 H+ + 53.9457 Phosphate + 0.773903 Diphosphate